One subsystem of AGORA2 Bacillus cereus K 5975c, a genome-scale metabolic model of Bacillus cereus K 5975c, version 2.01: 45 reactions and 63 genes.

reaction | equation | compartment | EC | gene rule | PMID
(S)-2-methylbutanoyl-CoA:enzyme N6-(dihydrolipoyl)lysine S-(2-methylbutanoyl)transferase | 2-methylbutanoyl-CoA(4-) + dihydrolipoamide ⇌ S-(2-Methylbutanoyl)-dihydrolipoamide + CoA | cytosol | 2.3.1.168 | IGY_RS06880 | -
3-methylbutanoyl-CoA:enzyme N6-(dihydrolipoyl)lysine | dihydrolipoamide + Isovaleryl-CoA ⇌ S-(2-Methylbutanoyl)-dihydrolipoamide + CoA | cytosol | 2.3.1.168 | IGY_RS06880 | -
LPAMMBT2 | 2-Methyl-1-hydroxybutyl-TPP + lipoamide ⇌ S-(2-Methylbutanoyl)-dihydrolipoamide + Thiamine diphosphate | cytosol | 1.2.4.4 | IGY_RS06875 and IGY_RS06870 | -
Branched-chain alpha-keto acid dehydrogenase, E1 component, beta subunit (EC 1.2.4.4) | 3-methyl-2-oxobutanoate + H+ + Thiamine diphosphate → 2-Methyl-1-hydroxypropyl-TPP + CO2 | cytosol | 1.2.4.4 | IGY_RS06870 and IGY_RS06875 | -
LPAMMPT | 2-Methyl-1-hydroxypropyl-TPP + lipoamide ⇌ S-(2-Methylpropanoyl)-dihydrolipoamide + Thiamine diphosphate | cytosol | 1.2.4.4 | IGY_RS06870 and IGY_RS06875 | -
2-methylpropanoyl-coa[c]:enzyme N6-(dihydrolipoyl)lysine | dihydrolipoamide + isobutyryl-CoA(4-) ⇌ S-(2-Methylpropanoyl)-dihydrolipoamide + CoA | cytosol | 2.3.1.168 | IGY_RS06880 | -
3 methyl 2 oxopentanoate decarboxylase | 3-methyl-2-oxopentanoate + H+ + Thiamine diphosphate → 2-Methyl-1-hydroxybutyl-TPP + CO2 | cytosol | 1.2.4.4 | IGY_RS06875 and IGY_RS06870 | -
4-methyl-2-oxopentanoate decarboxylase | 4-methyl-2-oxopentanoate + H+ + Thiamine diphosphate → 3-Methyl-1-hydroxybutyl-TPP + CO2 | cytosol | 1.2.4.4 | IGY_RS06870 and IGY_RS06875 | -
LPAMMBT | 3-Methyl-1-hydroxybutyl-TPP + lipoamide ⇌ S-(3-Methylbutanoyl)-dihydrolipoamide + Thiamine diphosphate | cytosol | 1.2.4.4 | IGY_RS06875 and IGY_RS06870 | -
(S)-2-Aceto-2-hydroxybutanoate pyruvate-lyase (carboxylating) | 2-Oxobutanoate + Hydroxy ethyl Thiamin diphosphate ⇌ (S)-2-Aceto-2-hydroxybutanoate + Thiamine diphosphate | cytosol | 2.2.1.6 | 1053217.3.3822_8.peg or 1053217.3.3823_6.peg or 1053217.3.4213_7.peg or 1053217.3.4214_6.peg | -
(S)-2-Aceto-2-hydroxybutanoate isomerase | (S)-2-Aceto-2-hydroxybutanoate ⇌ (R)-3-Hydroxy-3-methyl-2-oxopentanoate | cytosol | 1.1.1.86, 5.4.99.3 | (IGY_RS20625 or WP_000861150.1 or IGY_RS18725 or WP_001151745.1) or (WP_001151745.1 or WP_000861150.1 or IGY_RS20625 or IGY_RS18725) | -
(R)-2,3-Dihydroxy-3-methylpentanoate:NADP+ oxidoreductase | (R)-2,3-Dihydroxy-3-methylpentanoate + NADP+ ⇌ (R)-3-Hydroxy-3-methyl-2-oxopentanoate + H+ + NADPH | cytosol | 1.1.1.86 | (IGY_RS20625 or WP_000861150.1 or IGY_RS18725 or WP_001151745.1) or (IGY_RS18725 or WP_000861150.1 or IGY_RS20625 or WP_001151745.1) | -
ketol-acid reductoisomerase (2-Acetolactate) | (S)-2-Aceto-2-hydroxybutanoate + H+ + NADPH ⇌ (R)-2,3-Dihydroxy-3-methylpentanoate + NADP+ | cytosol | 1.1.1.86 | 1053217.3.3821.peg or 1053217.3.4212.peg | -
Dihydroxy-acid dehydratase (2,3-dihydroxy-3-methylpentanoate) | (R)-2,3-Dihydroxy-3-methylpentanoate → 3-methyl-2-oxopentanoate + H2O | cytosol | 4.2.1.9 | 1053217.3.3820.peg | -
Isoleucine Transaminase | 2-Oxoglutarate + L-isoleucine ⇌ 3-methyl-2-oxopentanoate + L-glutamate | cytosol | 2.6.1.42 | 1053217.3.3824_18.peg or 1053217.3.4215_18.peg | -
Leucine Transaminase | 2-Oxoglutarate + L-leucine ⇌ 4-methyl-2-oxopentanoate + L-glutamate | cytosol | 2.6.1.42, 2.6.1.6, 2.6.1.67 | 1053217.3.3824_18.peg or 1053217.3.4215_18.peg | -
Valine Transaminase | 2-Oxoglutarate + L-valine ⇌ 3-methyl-2-oxobutanoate + L-glutamate | cytosol | 2.6.1.42, 2.6.1.6 | 1053217.3.3824_18.peg or 1053217.3.4215_18.peg | -
3-methyl-2-oxobutanoate synthase | 3-Carboxy-3-hydroxy-4-methylpentanoate + CoA + H+ ⇌ 3-methyl-2-oxobutanoate + Acetyl-CoA + H2O | cytosol | 2.3.3.13, 4.1.3.12 | 1053217.3.4211.peg | -
pyruvatethiamin diphosphate acetaldehydetransferase | H+ + Pyruvate + Thiamine diphosphate → CO2 + Hydroxy ethyl Thiamin diphosphate | cytosol | 2.2.1.6 | IGY_RS15905 or ((IGY_RS20630 or IGY_RS18730 or WP_000822952.1) and (IGY_RS18735 or IGY_RS20635)) or IGY_RS23155 or (IGY_RS07830 and IGY_RS07825) or (WP_016078058.1 or WP_000813470.1) or IGY_RS15905 | -
2-Acetolactate pyruvate-lyase (carboxylating) | (S)-2-Acetolactate + Thiamine diphosphate ⇌ Hydroxy ethyl Thiamin diphosphate + Pyruvate | cytosol | 2.2.1.6 | 1053217.3.3822_8.peg or 1053217.3.3823_6.peg or 1053217.3.4213_7.peg or 1053217.3.4214_6.peg | -
acetolactate synthase | H+ + 2 Pyruvate → (S)-2-Acetolactate + CO2 | cytosol | 2.2.1.6 | WP_000813470.1 or WP_016078058.1 | -
(S)-2-Acetolactate isomerase | (S)-2-Acetolactate ⇌ 2-Oxo-3-hydroxyisovalerate | cytosol | 5.4.99.3, 1.1.1.86 | 1053217.3.3821.peg or 1053217.3.4212.peg | -
ketol-acid reductoisomerase (2,3-dihydroxy-3-methylbutanoate) | (R)-2,3-Dihydroxy-3-methylbutanoate + NADP+ ⇌ 2-Oxo-3-hydroxyisovalerate + H+ + NADPH | cytosol | 1.1.1.86 | 1053217.3.3821.peg or 1053217.3.4212.peg | -
ketol-acid reductoisomerase (2,3-dihydroxy-3-methylbutanoate) | (R)-2,3-Dihydroxy-3-methylbutanoate + NADP+ ⇌ (S)-2-Acetolactate + H+ + NADPH | cytosol | 1.1.1.86 | 1053217.3.3821.peg or 1053217.3.4212.peg | -
Lipoamide synthase | S-Acetyldihydrolipoamide + Thiamine diphosphate → Hydroxy ethyl Thiamin diphosphate + lipoamide | cytosol | 1.2.4.1 | IGY_RS07830 and IGY_RS07825 | -
3-hydroxyisobutyryl-CoA hydrolase | (S)-3-Hydroxyisobutyryl-CoA + H2O → 3-hydroxy-2-methylpropanoate + CoA + H+ | cytosol | 3.1.2.4 | (IGY_RS16545 or WP_000134894.1) or (IGY_RS16545 or WP_000134894.1) | -
3 hydroxyisobutyrate dehydrogenase | 3-hydroxy-2-methylpropanoate + NAD+ → 2-methyl-3-oxopropanoate + H+ + NADH | cytosol | 1.1.1.31 | (WP_000719402.1 or IGY_RS16560) or IGY_RS02740 or (IGY_RS16560 or WP_000719402.1) | -
methylmalonate-semialdehyde dehydrogenase | 2-methyl-3-oxopropanoate + CoA + NAD+ → CO2 + NADH + Propanoyl-CoA | cytosol | 1.2.1.27 | IGY_RS16555 | -
(S)-2-methylbutanoyl-CoA:oxygen 2,3-oxidoreductase | 2 2-methylbutanoyl-CoA(4-) + O2 → 2 2-methylcrotonoyl-CoA(4-) + 2 H2O | cytosol | 1.3.8.1 | IGY_RS01145 or IGY_RS02750 or IGY_RS01150 or IGY_RS27965 or IGY_RS16565 or IGY_RS12550 | -
3-Methylbutanoyl-CoA:(acceptor) 2,3-oxidoreductase | FAD + Isovaleryl-CoA ⇌ 3-methylbut-2-enoyl-CoA(4-) + FADH2 | cytosol | 1.3.8.4 | IGY_RS15470 | -
Methylcrotonyl-CoA carboxylase | 3-methylbut-2-enoyl-CoA(4-) + ATP + Bicarbonate ⇌ trans-3-methylglutaconyl-CoA(5-) + ADP + H+ + phosphate | cytosol | 6.4.1.4 | IGY_RS15465 and IGY_RS15445 | -
(S)-3-Hydroxy-3-methylglutaryl-CoA hydro-lyase | Hydroxymethylglutaryl-CoA ⇌ trans-3-methylglutaconyl-CoA(5-) + H2O | cytosol | 4.2.1.18 | IGY_RS15450 or IGY_RS15450 | -
acyl-CoA dehydrogenase (Isobutiryl-CoA) | 2 isobutyryl-CoA(4-) + O2 → 2 2-Methylprop-2-enoyl-CoA + 2 H2O | cytosol | 1.3.8.1 | IGY_RS27965 or IGY_RS12550 or IGY_RS16565 or IGY_RS02750 or IGY_RS01145 or IGY_RS01150 | -
(2S)-alpha-Leucine 2,3-aminomutase | L-leucine ⇌ (3R)-beta-Leucine | cytosol | - | IGY_RS03460 or WP_000616702.1 or WP_001289294.1 | -
dihydroxy-acid dehydratase (2,3-dihydroxy-3-methylbutanoate) | (R)-2,3-Dihydroxy-3-methylbutanoate → 3-methyl-2-oxobutanoate + H2O | cytosol | 4.2.1.9 | 1053217.3.3820.peg | -
(2R,3S)-3-methylmalate:NAD+ oxidoreductase | D-erythro-3-Methylmalate + NAD+ → 2-Oxobutanoate + CO2 + NADH | cytosol | - | 1053217.3.4210.peg | -
3-isopropylmalate dehydrogenase (EC 1.1.1.85) | 3-Carboxy-2-hydroxy-4-methylpentanoate + NAD+ ⇌ 3-Carboxy-4-methyl-2-oxopentanoate + H+ + NADH | cytosol | 1.1.1.85 | 1053217.3.4210.peg | -
2-Oxo-4-methyl-3-carboxypentanoate decarboxylation | 3-Carboxy-4-methyl-2-oxopentanoate + H+ → 4-methyl-2-oxopentanoate + CO2 | cytosol | 1.1.1.85 | - | -
3-isopropylmalate dehydratase | 3-Carboxy-2-hydroxy-4-methylpentanoate ⇌ 2-Isopropylmaleate + H2O | cytosol | 4.2.1.33 | 1053217.3.4208_16.peg or 1053217.3.4209_15.peg | -
2-isopropylmalate hydratase | 2-Isopropylmaleate + H2O ⇌ 3-Carboxy-3-hydroxy-4-methylpentanoate | cytosol | 4.2.1.33 | 1053217.3.4208_16.peg or 1053217.3.4209_15.peg | -
L-leucine:NAD+ oxidoreductase(deaminating) irreversible | H2O + L-leucine + NAD+ → 4-methyl-2-oxopentanoate + H+ + NADH + Ammonium | cytosol | - | IGY_RS06855 or WP_000171355.1 | -
ile-L[c]:nad[c]+ oxidoreductase(deaminating) irreversible | H2O + L-isoleucine + NAD+ → 3-methyl-2-oxopentanoate + H+ + NADH + Ammonium | cytosol | - | IGY_RS06855 or WP_000171355.1 | -
2-Methylacetyl-CoA thiolase | 2-methylacetoacetyl-CoA(4-) + CoA → Acetyl-CoA + Propanoyl-CoA | cytosol | 2.3.1.16 | IGY_RS01135 or (IGY_RS07565 or IGY_RS09950 or IGY_RS02745) | -
(2R,3S)-2-methylmalyl-CoA hydro-lyase (2-methylfumaryl-CoA-forming) | L-erythro-3-Methylmalyl-CoA ⇌ H2O + H+ + Mesaconyl-CoA | cytosol | - | WP_000911292.1 or WP_016078142.1 or WP_016077673.1 or WP_000111562.1 or IGY_RS05170 or WP_000406893.1 or WP_000914181.1 | -
methylmalonate-semialdehyde dehydrogenase (malonic semialdehyde) | CoA + 3-oxopropanoate + NAD+ → Acetyl-CoA + CO2 + NADH | cytosol | 1.2.1.27 | IGY_RS16555 | -

Genes: IGY_RS20625, WP_000861150.1, IGY_RS18725, WP_001151745.1, IGY_RS06880, IGY_RS16545, WP_000134894.1, IGY_RS06870, IGY_RS06875, 1053217.3.4211.peg, 1053217.3.3822_8.peg, 1053217.3.3823_6.peg, 1053217.3.4213_7.peg, 1053217.3.4214_6.peg, WP_000813470.1, WP_016078058.1, IGY_RS15905, IGY_RS20630, IGY_RS18730, WP_000822952.1, IGY_RS18735, IGY_RS20635, IGY_RS23155, IGY_RS07830, IGY_RS07825, IGY_RS01145, IGY_RS02750, IGY_RS01150, IGY_RS27965, IGY_RS16565, IGY_RS12550, IGY_RS15470, 1053217.3.3821.peg, 1053217.3.4212.peg, IGY_RS03460, WP_000616702.1, WP_001289294.1, 1053217.3.3820.peg, WP_000719402.1, IGY_RS16560, IGY_RS02740, 1053217.3.3824_18.peg, 1053217.3.4215_18.peg, 1053217.3.4210.peg, 1053217.3.4208_16.peg, 1053217.3.4209_15.peg, IGY_RS06855, WP_000171355.1, IGY_RS01135, IGY_RS07565, IGY_RS09950, IGY_RS02745, IGY_RS15465, IGY_RS15445, IGY_RS15450, WP_000911292.1, WP_016078142.1, WP_016077673.1, WP_000111562.1, IGY_RS05170, WP_000406893.1, WP_000914181.1, IGY_RS16555

Subsystem: Valine, leucine, and isoleucine metabolism